A KEGG organism pathway
Organism: Burkholderia pseudomallei MSHR511 (Prokaryotes > Bacteria > Betaproteobacteria > Burkholderia)
The steps and any description are KEGG's general ones. This genome's genes are matched to them by orthology.

## Reactions
L-Tryptophan => L-Formylkynurenine. L-Tryptophan + Oxygen <=> L-Formylkynurenine (R00678, EC 1.13.11.11). Catalysed by tryptophan 2,3-dioxygenase: kynA (BBQ_2602).
L-Formylkynurenine => L-Kynurenine. L-Formylkynurenine + H2O <=> Formate + L-Kynurenine (R01959, EC 3.5.1.9). Catalysed by arylformamidase: BBQ_1933; arylformamidase: kynB (BBQ_2600).
3-Hydroxy-L-kynurenine => 3-Hydroxyanthranilate. 3-Hydroxy-L-kynurenine + H2O <=> 3-Hydroxyanthranilate + L-Alanine (R02668, EC 3.7.1.3). Catalysed by kynureninase: kynU (BBQ_2601).
3-Hydroxyanthranilate => Cinnavalininate. 2 3-Hydroxyanthranilate + 4 Oxygen <=> Cinnavalininate + 2 Superoxide + 2 Hydrogen peroxide + 2 H+ (R02670, EC 1.11.1.21, 1.11.1.6). Catalysed by catalase: BBQ_5141, BBQ_3894, BBQ_3332; catalase-peroxidase: katG (BBQ_445).
Indole-3-acetaldehyde => Indole-3-acetate. Indole-3-acetaldehyde + NAD+ + H2O <=> Indole-3-acetate + NADH + H+ (R02678, EC 1.2.1.3). Catalysed by aldehyde dehydrogenase (NAD+): BBQ_2427, BBQ_1421.
(Indol-3-yl)acetamide => Indole-3-acetate. (Indol-3-yl)acetamide + H2O <=> Indole-3-acetate + Ammonia (R03096, EC 3.5.1.4, 3.5.1.-). Catalysed by amidase: BBQ_4484, BBQ_5226, BBQ_3792, BBQ_2277, BBQ_7; indoleacetamide hydrolase: mdlY (BBQ_3984).
L-Formylkynurenine => Formylanthranilate. L-Formylkynurenine + H2O <=> Formylanthranilate + L-Alanine (R03936, EC 3.7.1.3). Catalysed by kynureninase: kynU.
Formylanthranilate => Anthranilate. Formylanthranilate + H2O <=> Formate + Anthranilate (R00988, EC 3.5.1.9). Catalysed by arylformamidase: BBQ_1933; arylformamidase: kynB.
L-Kynurenine => Anthranilate. L-Kynurenine + H2O <=> Anthranilate + L-Alanine (R00987, EC 3.7.1.3). Catalysed by kynureninase: kynU.
2-Oxoadipate => Glutaryl-CoA. 2-Oxoadipate + CoA + NAD+ <=> Glutaryl-CoA + CO2 + NADH + H+ (R01933, EC 1.2.1.-). Catalysed by dihydrolipoyl dehydrogenase: lpdA (BBQ_3834), lpdA (BBQ_1776), lpdA (BBQ_1014); 2-oxoglutarate dehydrogenase E2 component (dihydrolipoamide succinyltransferase): sucB (BBQ_1777).
Glutaryl-CoA => Crotonoyl-CoA. Glutaryl-CoA + Electron-transferring flavoprotein <=> Crotonoyl-CoA + Reduced electron-transferring flavoprotein + CO2 (R02488, EC 1.3.8.6). Catalysed by glutaryl-CoA dehydrogenase: BBQ_564.
Crotonoyl-CoA => (S)-3-Hydroxybutanoyl-CoA. (S)-3-Hydroxybutanoyl-CoA <=> Crotonoyl-CoA + H2O (R03026, EC 4.2.1.17). Catalysed by enoyl-CoA hydratase: BBQ_256; 3-hydroxyacyl-CoA dehydrogenase / enoyl-CoA hydratase / 3-hydroxybutyryl-CoA epimerase: BBQ_3341.
(S)-3-Hydroxybutanoyl-CoA => Acetoacetyl-CoA. (S)-3-Hydroxybutanoyl-CoA + NAD+ <=> Acetoacetyl-CoA + NADH + H+ (R01975, EC 1.1.1.35). Catalysed by 3-hydroxyacyl-CoA dehydrogenase / enoyl-CoA hydratase / 3-hydroxybutyryl-CoA epimerase: BBQ_3341.
Acetoacetyl-CoA => Acetyl-CoA. 2 Acetyl-CoA <=> CoA + Acetoacetyl-CoA (R00238, EC 2.3.1.9). Catalysed by acetyl-CoA C-acetyltransferase: BBQ_3342, BBQ_1293, BBQ_3038, BBQ_1406, BBQ_1411.
5-Hydroxy-N-formylkynurenine => 5-Hydroxykynurenine. 5-Hydroxy-N-formylkynurenine + H2O <=> 5-Hydroxykynurenine + Formate (R04911, EC 3.5.1.9). Catalysed by arylformamidase: BBQ_1933; arylformamidase: kynB.
5-Hydroxyindoleacetaldehyde => 5-Hydroxyindoleacetate. 5-Hydroxyindoleacetaldehyde + NAD+ + H2O <=> 5-Hydroxyindoleacetate + H+ + NADH (R04903, EC 1.2.1.3). Catalysed by aldehyde dehydrogenase (NAD+): BBQ_2427, BBQ_1421.

This pathway is Tryptophan metabolism - Burkholderia pseudomallei MSHR511.
KEGG pathway bpsm00380
Class: Metabolism > Amino acid metabolism
